Transport in Streptococcus mutans UA159
Subsystem of EMBL GEMs Streptococcus mutans UA159, a genome-scale metabolic model of Streptococcus mutans UA159. It holds 68 reactions and 78 genes.
The model file names no subsystems; reactions are grouped by the subsystem or pathway that their identifiers have in BiGG, VMH, KEGG or MetaCyc, so a group may be only a fragment of its pathway.

- H+ [extracellular space] + 2-Phosphoglycolate [extracellular space] ⇌ 2-Phosphoglycolate [cytosol] + H+ [cytosol]. 2 Phosphoglycolate transport inout via proton symport, no gene assigned.
- L Arabinitol [extracellular space] ⇌ L Arabinitol [cytosol]. L arabinitol transport via passive diffusion, no gene assigned.
- ATP [cytosol] + H2O [cytosol] + L-Alanine [extracellular space] → ADP [cytosol] + L-Alanine [cytosol] + H+ [cytosol] + Phosphate [cytosol]. L-alanine transport via ABC system, encoded by NP_721998.1 and NP_721999.1 and NP_722000.1 and NP_722001.1 and NP_722002.1.
- L-Arabinose [extracellular space] + H+ [extracellular space] ⇌ L-Arabinose [cytosol] + H+ [cytosol]. L-arabinose transport via proton symport, encoded by NP_722397.1.
- ATP [cytosol] + Cadmium [cytosol] + H2O [cytosol] → ADP [cytosol] + H+ [cytosol] + Phosphate [cytosol] + Cadmium [extracellular space]. Cadmium transport out via ABC system (EC 3.6.3.46), encoded by NP_722349.1.
- ATP [cytosol] + H2O [cytosol] + Choline [extracellular space] → ADP [cytosol] + Choline [cytosol] + H+ [cytosol] + Phosphate [cytosol]. Choline transport via ABC system, encoded by (NP_721486.1 and NP_721487.1) or (NP_722403.1 and NP_722404.1 and NP_722405.1 and NP_722406.1).
- CoA [extracellular space] ⇌ CoA [cytosol]. COAt, no gene assigned.
- ATP [cytosol] + H2O [cytosol] + L-Carnitine [extracellular space] → ADP [cytosol] + L-Carnitine [cytosol] + H+ [cytosol] + Phosphate [cytosol]. L-carnitine transport via ABC system, encoded by (NP_721486.1 and NP_721487.1) or (NP_722403.1 and NP_722404.1 and NP_722405.1 and NP_722406.1).
- ATP [cytosol] + Cu2+ [cytosol] + H2O [cytosol] → ADP [cytosol] + H+ [cytosol] + Phosphate [cytosol] + Cu2+ [extracellular space]. Copper export via ATPase (EC 3.6.3.4), encoded by NP_720873.1.
- H+ [extracellular space] + Diacetyl [cytosol] → H+ [cytosol] + Diacetyl [extracellular space]. Diacetyl transport out via proton antiport, no gene assigned.
- D-Alanine [extracellular space] + H+ [extracellular space] ⇌ D-Alanine [cytosol] + H+ [cytosol]. D-alanine transport via proton symport, encoded by NP_721803.1.
- Dodecanoate (n-C12:0) [periplasm] + H+ [periplasm] → Dodecanoate (n-C12:0) [cytosol] + H+ [cytosol]. Dodecanoate transport via proton symport, no gene assigned.
- H+ [extracellular space] + Dextrin [extracellular space] → H+ [cytosol] + Dextrin [cytosol]. Dextrin transport in via proton symport, no gene assigned.
- ATP [cytosol] + H2O [cytosol] + Cys-Gly [extracellular space] → ADP [cytosol] + Cys-Gly [cytosol] + H+ [cytosol] + Phosphate [cytosol]. Dipeptide transport via ABC system  cgly, encoded by NP_720718.1 and NP_720719.1 and NP_720720.1 and NP_720721.1.
- H+ [extracellular space] + D-Serine [extracellular space] ⇌ H+ [cytosol] + D-Serine [cytosol]. D-serine transport via proton symport, encoded by NP_721803.1.
- ATP [cytosol] + H2O [cytosol] + Fe2+ [extracellular space] → ADP [cytosol] + Fe2+ [cytosol] + H+ [cytosol] + Phosphate [cytosol]. Iron (II) transport via ABC system, encoded by NP_721005.1 or NP_721213.3 or NP_721826.1 or (NP_721004.1 and NP_721005.1) or (NP_721004.1 and NP_721952.1).
- H+ [extracellular space] + Folate [extracellular space] ⇌ H+ [cytosol] + Folate [cytosol]. Folate transport via proton simport, no gene assigned.
- Phosphoenolpyruvate [cytosol] + D-Fructose [extracellular space] → D-Fructose 1-phosphate [cytosol] + Pyruvate [cytosol]. D-fructose transport via PEP:Pyr PTS, encoded by NP_720589.1 or NP_721281.1 or (NP_721102.1 and NP_721103.1 and NP_721281.1) or (NP_721102.1 and NP_721103.1 and NP_722189.1 and NP_722190.1 and NP_722260.1 and NP_722261.1).
- D-Fructose [periplasm] + H+ [periplasm] → D-Fructose [cytosol] + H+ [cytosol]. D-fructose transport in via proton symport (periplasm), encoded by NP_722397.1.
- Fumarate [extracellular space] + H+ [extracellular space] ⇌ Fumarate [cytosol] + H+ [cytosol]. Fumarate reversible transport via symport, no gene assigned.
- D-Galactose [extracellular space] + H+ [extracellular space] → D-Galactose [cytosol] + H+ [cytosol]. D galactose transport in via proton symport, encoded by NP_722397.1.
- ATP [cytosol] + H2O [cytosol] + Gamma-butyrobetaine [extracellular space] → ADP [cytosol] + Gamma-butyrobetaine [cytosol] + H+ [cytosol] + Phosphate [cytosol]. Gamma butyrobetaine transport in via ABC system, encoded by NP_722403.1 and NP_722404.1 and NP_722405.1 and NP_722406.1.
- Phosphoenolpyruvate [cytosol] + D-Glucose [extracellular space] → D-Glucose 6-phosphate [cytosol] + Pyruvate [cytosol]. D-glucose transport via PEP:Pyr PTS, encoded by NP_721102.1 and NP_721103.1 and NP_722340.1.
- ATP [cytosol] + H2O [cytosol] + L-Glutamine [extracellular space] → ADP [cytosol] + L-Glutamine [cytosol] + H+ [cytosol] + Phosphate [cytosol]. L-glutamine transport via ABC system (EC 3.6.3.21), encoded by NP_721863.1 and NP_721864.1 and NP_721865.1 and NP_721866.1.
- ATP [cytosol] + H2O [cytosol] + L-Glutamate [extracellular space] → ADP [cytosol] + L-Glutamate [cytosol] + H+ [cytosol] + Phosphate [cytosol]. L-glutamate transport via ABC system (EC 3.6.3.21), encoded by NP_720706.1 and NP_721003.1.
- ATP [cytosol] + H2O [cytosol] + Glycine betaine [extracellular space] → ADP [cytosol] + Glycine betaine [cytosol] + H+ [cytosol] + Phosphate [cytosol]. Glycine betaine transport via ABC system, encoded by (NP_721486.1 and NP_721487.1) or (NP_722403.1 and NP_722404.1 and NP_722405.1 and NP_722406.1).
- Glycine betaine [extracellular space] + H+ [extracellular space] ⇌ Glycine betaine [cytosol] + H+ [cytosol]. Glycine betaine transport via proton symport, reversible, no gene assigned.
- H+ [periplasm] + Hexadecanoate (n-C16:0) [periplasm] → H+ [cytosol] + Hexadecanoate (n-C16:0) [cytosol]. Hexadecanoate transport via proton symport, encoded by NP_720546.1.
- H+ [extracellular space] + L-Histidine [extracellular space] ⇌ H+ [cytosol] + L-Histidine [cytosol]. L histidine reversible transport via proton symport, encoded by NP_721349.1.
- H+ [extracellular space] + 4-Hydroxyphenylacetate [extracellular space] ⇌ H+ [cytosol] + 4-Hydroxyphenylacetate [cytosol]. Ydroxyphenylacetate transport in via proton symporter, no gene assigned.
- ATP [cytosol] + H2O [cytosol] + L-Isoleucine [extracellular space] → ADP [cytosol] + H+ [cytosol] + L-Isoleucine [cytosol] + Phosphate [cytosol]. L-isoleucine transport via ABC system, encoded by NP_721998.1 and NP_721999.1 and NP_722000.1 and NP_722001.1 and NP_722002.1.
- Potassium [extracellular space] → Potassium [cytosol]. Potassium transport via uniport (facilitated diffusion), encoded by NP_722164.1.
- Phosphoenolpyruvate [cytosol] + Lactose [extracellular space] → Pyruvate [cytosol] + Lactose-6-phosphate [cytosol]. Lactose transport via PEP:Pyr PTS, encoded by NP_721839.1 and NP_721840.1.
- ATP [cytosol] + H2O [cytosol] + L-Leucine [extracellular space] → ADP [cytosol] + H+ [cytosol] + L-Leucine [cytosol] + Phosphate [cytosol]. L-leucine transport via ABC system, encoded by NP_721998.1 and NP_721999.1 and NP_722000.1 and NP_722001.1 and NP_722002.1.
- ATP [cytosol] + H2O [cytosol] + Maltose [extracellular space] → ADP [cytosol] + H+ [cytosol] + Maltose [cytosol] + Phosphate [cytosol]. Maltose transport via ABC system (EC 3.6.3.19), encoded by NP_721287.1 and NP_721288.1 and NP_721289.1.
- H+ [extracellular space] + D-Mannose 1-phosphate [extracellular space] ⇌ H+ [cytosol] + D-Mannose 1-phosphate [cytosol]. MAN1P transport inout via proton symport, no gene assigned.
- Phosphoenolpyruvate [cytosol] + D-Mannose [extracellular space] → D-Mannose 6-phosphate [cytosol] + Pyruvate [cytosol]. D-mannose transport via PEP:Pyr PTS, encoded by NP_720590.1 and NP_721102.1 and NP_721103.1.
- ATP [cytosol] + H2O [cytosol] + L-Methionine [extracellular space] → ADP [cytosol] + H+ [cytosol] + L-Methionine [cytosol] + Phosphate [cytosol]. L-methionine transport via ABC system, encoded by NP_722242.1 and NP_722243.1 and NP_722245.1.
- ATP [cytosol] + H2O [cytosol] + L Methionine S oxide [extracellular space] → ADP [cytosol] + H+ [cytosol] + Phosphate [cytosol] + L Methionine S oxide [cytosol]. L methionine S oxide transport via ABC system, encoded by NP_722242.1 and NP_722243.1 and NP_722245.1.
- ATP [cytosol] + H2O [cytosol] + Magnesium [extracellular space] → ADP [cytosol] + H+ [cytosol] + Magnesium [cytosol] + Phosphate [cytosol]. Magnesium transport via ABC system (EC 3.6.3.2), encoded by NP_722168.1.
- ATP [cytosol] + H2O [cytosol] + Mn2+ [extracellular space] → ADP [cytosol] + H+ [cytosol] + Mn2+ [cytosol] + Phosphate [cytosol]. Manganese transport via ABC system (EC 3.6.3.35), encoded by NP_721673.1 or (NP_720651.1 and NP_720652.1 and NP_720653.1).
- Phosphoenolpyruvate [cytosol] + D-Mannitol [extracellular space] → D-Mannitol 1-phosphate [cytosol] + Pyruvate [cytosol]. Mannitol transport via PEP:Pyr PTS, encoded by NP_721102.1 and NP_721103.1 and NP_721569.1.
- H+ [extracellular space] + Mn2+ [extracellular space] → H+ [cytosol] + Mn2+ [cytosol]. Manganese transport in via proton symport, encoded by NP_721184.1.
- H+ [periplasm] + Undecaprenyl diphosphate galactose-rhamnose-mannose-abequose-acetyl [cytosol] → H+ [cytosol] + Undecaprenyl diphosphate galactose-rhamnose-mannose-abequose-acetyl [periplasm]. O-antigen unit (O5) translocase, no gene assigned.
- Undecaprenyl diphosphate galactose-rhamnose-mannose-abequose-acetyl [periplasm] → Undecaprenyl diphosphate galactose-rhamnose-mannose-abequose-acetyl [extracellular space]. O-antigen unit (O5) translocase, no gene assigned.
- H+ [periplasm] + Octadecanoate (n-C18:0) [periplasm] → H+ [cytosol] + Octadecanoate (n-C18:0) [cytosol]. Octadecanoate transport via proton symport, no gene assigned.
- H+ [periplasm] + Octadecenoate (n-C18:1) [periplasm] → H+ [cytosol] + Octadecenoate (n-C18:1) [cytosol]. Octadecenoate transport via proton symport, no gene assigned.
- Phthiocerol dimycocerosate A (Mtb) [cytosol] → Phthiocerol dimycocerosate A (Mtb) [extracellular space]. Pdima translocase, no gene assigned.
- ATP [cytosol] + H2O [cytosol] + Phosphate [extracellular space] → ADP [cytosol] + H+ [cytosol] + 2 Phosphate [cytosol]. Phosphate transport via ABC system (EC 3.6.3.27), encoded by NP_721521.1 or (NP_721520.1 and NP_721522.1 and NP_721523.1 and NP_721524.1).
- ATP [cytosol] + H2O [cytosol] + L-Proline [extracellular space] → ADP [cytosol] + H+ [cytosol] + Phosphate [cytosol] + L-Proline [cytosol]. L-proline transport via ABC system, encoded by (NP_721486.1 and NP_721487.1) or (NP_722403.1 and NP_722404.1 and NP_722405.1 and NP_722406.1).
- H+ [extracellular space] + Raffinose [extracellular space] → H+ [cytosol] + Raffinose [cytosol]. Raffinose transport in via proton symport, no gene assigned.
- H+ [extracellular space] + Riboflavin [extracellular space] → H+ [cytosol] + Riboflavin [cytosol]. Riboflavin transport in via proton symport, encoded by NP_722032.1.
- H+ [extracellular space] + L-Serine [extracellular space] ⇌ H+ [cytosol] + L-Serine [cytosol]. L serine reversible transport via proton symport, encoded by NP_721803.1.
- ATP [cytosol] + H2O [cytosol] + Spermidine [extracellular space] → ADP [cytosol] + H+ [cytosol] + Phosphate [cytosol] + Spermidine [cytosol]. Spermidine transport via ABC system (EC 3.6.3.31), encoded by NP_721370.1 and NP_721371.1 and NP_721372.1 and NP_721373.1.
- Sulfur [extracellular space] ⇌ Sulfur [cytosol]. Sulfur diffusion, spontaneous (no gene).
- Phosphoenolpyruvate [cytosol] + Sucrose [extracellular space] → Pyruvate [cytosol] + Sucrose 6-phosphate [cytosol]. Sucrose transport via PEP:Pyr PTS, encoded by NP_722158.1.
- ATP [cytosol] + H2O [cytosol] + Thiamin [extracellular space] → ADP [cytosol] + H+ [cytosol] + Phosphate [cytosol] + Thiamin [cytosol]. Thiamine transport via ABC system, no gene assigned.
- H+ [periplasm] + Tetradecanoate (n-C14:0) [periplasm] → H+ [cytosol] + Tetradecanoate (n-C14:0) [cytosol]. Tetradecanoate transport via proton symport, no gene assigned.
- H+ [extracellular space] + Uracil [extracellular space] → H+ [cytosol] + Uracil [cytosol]. Uracil transport in via proton symport, encoded by NP_721267.1.
- ATP [cytosol] + H2O [cytosol] + L-Valine [extracellular space] → ADP [cytosol] + H+ [cytosol] + Phosphate [cytosol] + L-Valine [cytosol]. L-valine transport via ABC system, encoded by NP_721998.1 and NP_721999.1 and NP_722000.1 and NP_722001.1 and NP_722002.1.
- ATP [cytosol] + H2O [cytosol] + Zinc [extracellular space] → ADP [cytosol] + H+ [cytosol] + Phosphate [cytosol] + Zinc [cytosol]. Zinc transport via ABC system (EC 3.6.3.5), encoded by NP_721673.1 or (NP_720651.1 and NP_720652.1 and NP_720653.1).
- ATP [cytosol] + Calcium [cytosol] + H2O [cytosol] → ADP [cytosol] + H+ [cytosol] + Phosphate [cytosol] + Calcium [extracellular space]. Calcium efflux  via ABC system (EC 3.6.3, 3.6.3.8), encoded by NP_721146.1.
- Calcium [extracellular space] + Citrate [extracellular space] + H+ [extracellular space] → Calcium [cytosol] + Citrate [cytosol] + H+ [cytosol]. Citrate transport in via Ca complex, encoded by NP_721408.1.
- ATP [cytosol] + H2O [cytosol] + Co2+ [extracellular space] → ADP [cytosol] + Co2+ [cytosol] + H+ [cytosol] + Phosphate [cytosol]. Cobalt transport via ABC system, encoded by (NP_722237.1 and NP_722238.1) or (NP_722431.1 and NP_722432.1 and NP_722433.1).
- Co2+ [cytosol] ⇌ Co2+ [extracellular space]. Cobalt (Co+2) transport via diffusion (extracellular to cytoplasm), no gene assigned.
- H+ [extracellular space] + Nitrite [extracellular space] ⇌ H+ [cytosol] + Nitrite [cytosol]. Nitrite transport in via proton symport, reversible, encoded by NP_720568.1.
- Nitrite [cytosol] + H+ [extracellular space] → H+ [cytosol] + Nitrite [extracellular space]. Nitrite transport out via proton antiport, encoded by NP_720568.1.
- Nitrite [cytosol] + Nitrate [extracellular space] → Nitrate [cytosol] + Nitrite [extracellular space]. Nitrate transport in via nitrite antiport, no gene assigned.